One subsystem of Path2Models BMID000000141572, a genome-scale metabolic model of Parvularcula bermudensis (strain ATCC BAA-594 / HTCC2503 / KCTC 12087): 26 reactions and 55 genes.
The model assigns no subsystems; reactions are grouped by the KEGG pathway of their KEGG reaction, so a group may be only a fragment of its pathway. Arrows are two-way because the pipeline did not curate directions.

1. 10-Formyltetrahydrofolate:L-methionyl-tRNA N-formyltransferase, EC 2.1.2.9
   (6S)-5,6,7,8-tetrahydrofolate + N-formylmethionyl-tRNA(fMet) <=> 10-formyltetrahydrofolate(2-) + Met-tRNA(Met)  (intracellular)
   Genes: PB2503_05017

2. L-Methionine:tRNAMet ligase (AMP-forming), EC 6.1.1.10
   H(+) + diphosphate(3-) + AMP + Met-tRNA(Met) <=> ATP + L-methionine zwitterion + tRNA(Met)  (intracellular)
   Genes: PB2503_09294 or MetaCyc_GI0G_1762_MONOMER

3. L-Cysteine:tRNA(Cys) ligase (AMP-forming), EC 6.1.1.16
   H(+) + ATP + L-cysteine zwitterion + tRNA(Cys) <=> diphosphate(3-) + AMP + L-cysteinyl-tRNA(Cys)  (intracellular)
   Genes: PB2503_01627 or MetaCyc_GI0G_232_MONOMER

4. L-glutamate:tRNA(Glu) ligase (AMP-forming), EC 6.1.1.17, 6.1.1.24
   ATP + L-glutamate + tRNA(Glu) <=> diphosphate(3-) + AMP + L-glutamyl-tRNA(Glu)  (intracellular)
   Genes: PB2503_10184 or PB2503_12779 or MetaCyc_GI0G_545_MONOMER or MetaCyc_GI0G_1938_MONOMER or MetaCyc_GI0G_1940_MONOMER or MetaCyc_GI0G_2462_MONOMER

5. Glu-tRNA(Gln):L-glutamine amido-ligase(ADP-forming), EC 6.3.5.7
   H2O + ATP + L-glutamine zwitterion + L-glutamyl-tRNA(Glu) <=> 2 H(+) + ADP + L-glutamate + Gln-tRNA(Gln) + phosphate  (intracellular)
   Genes: PB2503_02347 or PB2503_02352 or PB2503_02362 or PB2503_11504 or MetaCyc_GI0G_378_MONOMER or MetaCyc_GI0G_379_MONOMER or MetaCyc_GI0G_381_MONOMER

6. L-Glutamine:tRNA(Gln) ligase (AMP-forming), EC 6.1.1.18
   H(+) + diphosphate(3-) + AMP + Gln-tRNA(Gln) <=> ATP + L-glutamine zwitterion + tRNA(Gln)  (intracellular)
   Genes: MetaCyc_GI0G_546_MONOMER

7. Asp-tRNA(Asn):L-glutamine amido-ligase (ADP-forming), EC 6.3.5.6
   H2O + ATP + L-glutamine zwitterion + L-aspartyl-tRNA(Asn) <=> 2 H(+) + ADP + L-glutamate + Asn-tRNA(Asn) + phosphate  (intracellular)
   Genes: PB2503_02347 or PB2503_02352 or PB2503_02362 or PB2503_11504 or MetaCyc_GI0G_381_MONOMER

8. L-Asparagine:tRNA(Asn) ligase (AMP-forming), EC 6.1.1.22
   H(+) + diphosphate(3-) + AMP + Asn-tRNA(Asn) <=> L-asparagine zwitterion + ATP + tRNA(Asn)  (intracellular)

9. L-Aspartate:tRNAAsp ligase (AMP-forming), EC 6.1.1.-, 6.1.1.23
   ATP + L-aspartate(1-) + tRNA(Asn) <=> diphosphate(3-) + AMP + L-aspartyl-tRNA(Asn)  (intracellular)

10. L-Aspartate:tRNA(Asp) ligase (AMP-forming), EC 6.1.1.12, 6.1.1.23
   ATP + L-aspartate(1-) + tRNA(Asp) <=> diphosphate(3-) + AMP + L-aspartyl-tRNA(Asn)  (intracellular)
   Genes: PB2503_08499 or MetaCyc_GI0G_1603_MONOMER

11. L-Isoleucine:tRNA(Ile) ligase (AMP-forming), EC 6.1.1.5
   H(+) + diphosphate(3-) + AMP + L-isoleucyl-tRNA(Ile) <=> L-isoleucine zwitterion + ATP + tRNA(Ile)  (intracellular)
   Genes: PB2503_02712 or MetaCyc_GI0G_450_MONOMER

12. L-Histidine:tRNA(His) ligase (AMP-forming), EC 6.1.1.21
   H(+) + diphosphate(3-) + AMP + L-histidyl-tRNA(His) <=> L-histidine zwitterion + ATP + tRNA(His)  (intracellular)
   Genes: PB2503_10604 or MetaCyc_GI0G_2025_MONOMER

13. L-Phenylalanine:tRNA(Ala) ligase (AMP-forming), EC 6.1.1.20
   H(+) + diphosphate(3-) + AMP + L-phenylalanyl-tRNA(Phe) <=> ATP + tRNA(Phe) + L-phenylalanine  (intracellular)
   Genes: PB2503_04512 or PB2503_04517 or MetaCyc_GI0G_811_MONOMER or MetaCyc_GI0G_812_MONOMER or MetaCyc_GI0G_813_MONOMER

14. L-Arginine:tRNA(Arg) ligase (AMP-forming), EC 6.1.1.19
   2 H(+) + diphosphate(3-) + AMP + Arg-tRNA(Arg) <=> ATP + L-argininium(1+) + tRNA(Arg)  (intracellular)
   Genes: PB2503_02222 or MetaCyc_GI0G_352_MONOMER

15. glycine:tRNA(Gly) ligase (AMP-forming), EC 6.1.1.14
   H(+) + diphosphate(3-) + AMP + glycyl-tRNA(Gly) <=> glycine + ATP + tRNA(Gly)  (intracellular)
   Genes: PB2503_02587 or PB2503_02637 or MetaCyc_GI0G_425_MONOMER or MetaCyc_GI0G_435_MONOMER

16. L-Serine:tRNA(Ser) ligase (AMP-forming), EC 6.1.1.11
   H(+) + diphosphate(3-) + AMP + L-seryl-tRNA(Ser) <=> ATP + L-serine + tRNA(Ser)  (intracellular)
   Genes: PB2503_01092 or MetaCyc_GI0G_120_MONOMER

17. L-serine:tRNASec ligase (AMP-forming), EC 6.1.1.11
   H(+) + ATP + L-serine + tRNA(Sec) <=> diphosphate(3-) + AMP + L-seryl-tRNA(Sec)  (intracellular)
   Genes: PB2503_01092 or MetaCyc_GI0G_120_MONOMER

18. L-Valine:tRNAVal ligase (AMP-forming), EC 6.1.1.9
   H(+) + diphosphate(3-) + AMP + L-valyl-tRNA(Val) <=> L-valine zwitterion + ATP + tRNA(Val)  (intracellular)
   Genes: PB2503_07989 or MetaCyc_GI0G_1500_MONOMER

19. L-Alanine:tRNA(Ala) ligase (AMP-forming), EC 6.1.1.7
   H(+) + diphosphate(3-) + AMP + Ala-tRNA(Ala) <=> ATP + L-alanine zwitterion + tRNA(Ala)  (intracellular)
   Genes: PB2503_09959 or MetaCyc_GI0G_1895_MONOMER or MetaCyc_GI0G_1896_MONOMER

20. L-Lysine:tRNALys ligase (AMP-forming), EC 6.1.1.6
   H(+) + ATP + L-lysinium(1+) + MNXM95609 <=> diphosphate(3-) + AMP + L-lysyl-tRNA(Lys)  (intracellular)
   Genes: PB2503_07232 or MetaCyc_GI0G_1356_MONOMER

21. L-Leucine:tRNA(Leu) ligase (AMP-forming), EC 6.1.1.4
   H(+) + diphosphate(3-) + AMP + Leu-tRNA(Leu) <=> L-leucine zwitterion + ATP + tRNA(Leu)  (intracellular)
   Genes: PB2503_04702 or MetaCyc_GI0G_850_MONOMER

22. L-Threonine:tRNA(Thr) ligase (AMP-forming), EC 6.1.1.3
   H(+) + diphosphate(3-) + AMP + L-threonyl-tRNA(Thr) <=> L-threonine zwitterion + ATP + tRNA(Thr)  (intracellular)
   Genes: PB2503_01592 or MetaCyc_GI0G_225_MONOMER

23. L-Tryptophan -tRNA(Trp) ligase (AMP-forming), EC 6.1.1.2
   H(+) + diphosphate(3-) + AMP + L-tryptophyl-tRNA(Trp) <=> ATP + tRNA(Trp) + L-tryptophan zwitterion  (intracellular)
   Genes: PB2503_06412 or MetaCyc_GI0G_1188_MONOMER

24. L-Tyrosine:tRNA(Tyr) ligase (AMP-forming), EC 6.1.1.1
   H(+) + diphosphate(3-) + AMP + L-tyrosyl-tRNA(Tyr) <=> ATP + L-tyrosine zwitterion + tRNA(Tyr)  (intracellular)
   Genes: PB2503_11879 or MetaCyc_GI0G_2281_MONOMER

25. L-proline:tRNA(Pro) ligase (AMP-forming), EC 6.1.1.15
   H(+) + diphosphate(3-) + AMP + L-prolyl-tRNA(Pro) <=> L-proline + ATP + tRNA(Pro)  (intracellular)
   Genes: PB2503_01242 or MetaCyc_GI0G_152_MONOMER

26. L-Glutamate:tRNA(Gln) ligase (AMP-forming), EC 6.1.1.24
   H(+) + ATP + tRNA(Gln) + L-glutamate <=> diphosphate(3-) + AMP + L-glutamyl-tRNA(Glu)  (intracellular)
   Genes: MetaCyc_GI0G_1940_MONOMER

Genes: PB2503_05017, PB2503_10184, PB2503_12779, MetaCyc_GI0G_545_MONOMER, MetaCyc_GI0G_1938_MONOMER, MetaCyc_GI0G_1940_MONOMER, MetaCyc_GI0G_2462_MONOMER, PB2503_02712, MetaCyc_GI0G_450_MONOMER, PB2503_10604, MetaCyc_GI0G_2025_MONOMER, PB2503_04512, PB2503_04517, MetaCyc_GI0G_811_MONOMER, MetaCyc_GI0G_812_MONOMER, MetaCyc_GI0G_813_MONOMER, PB2503_02222, MetaCyc_GI0G_352_MONOMER, PB2503_01627, MetaCyc_GI0G_232_MONOMER, PB2503_02587, PB2503_02637, MetaCyc_GI0G_425_MONOMER, MetaCyc_GI0G_435_MONOMER, PB2503_08499, MetaCyc_GI0G_1603_MONOMER, PB2503_01092, MetaCyc_GI0G_120_MONOMER, PB2503_09294, MetaCyc_GI0G_1762_MONOMER, PB2503_07989, MetaCyc_GI0G_1500_MONOMER, PB2503_09959, MetaCyc_GI0G_1895_MONOMER, MetaCyc_GI0G_1896_MONOMER, PB2503_07232, MetaCyc_GI0G_1356_MONOMER, PB2503_04702, MetaCyc_GI0G_850_MONOMER, PB2503_01592, MetaCyc_GI0G_225_MONOMER, PB2503_06412, MetaCyc_GI0G_1188_MONOMER, PB2503_11879, MetaCyc_GI0G_2281_MONOMER, PB2503_01242, MetaCyc_GI0G_152_MONOMER, PB2503_02347, PB2503_02352, PB2503_02362, PB2503_11504, MetaCyc_GI0G_378_MONOMER, MetaCyc_GI0G_379_MONOMER, MetaCyc_GI0G_381_MONOMER, MetaCyc_GI0G_546_MONOMER

Subsystem: Aminoacyl-tRNA biosynthesis